Pathway: Integrated stress response (ISR) signaling pathway - Cellvibrio sp. PSBB023
KEGG pathway ceb04156
Organism: Cellvibrio sp. PSBB023 (Prokaryotes > Bacteria > other Gammaproteobacteria > Cellvibrio)
Genes are placed on KEGG's reference pathway by orthology. The organism may not use every step.
Class: Cellular Processes > Cell growth and death

[Genes]
B0D95_06415: molecular chaperone HtpG [K04079]
B0D95_11870: tRNA-Met [K14230]
B0D95_18740: tRNA-Met [K14230]
B0D95_19480: tRNA-Met [K14230]
B0D95_16450: molecular chaperone DnaK [K04043]
B0D95_08700: chaperonin GroL [K04077; EC 5.6.1.7]
